Lactobacillus sanfranciscensis DSM 20451 (Tjmoutinho/Lactobacillus): Ubiquinone and other terpenoid-quinone biosynthesis
Organism: Fructilactobacillus sanfranciscensis
9 reactions and 5 genes.
The model file names no subsystems; reactions are grouped by the subsystem or pathway that their identifiers have in BiGG, VMH, KEGG or MetaCyc, so a group may be only a fragment of its pathway.

1. L-Tyrosine:2-oxoglutarate aminotransferase, EC 2.6.1.1, 2.6.1.5, 2.6.1.57
   2-Oxoglutarate + L-Tyrosine ⇌ L-Glutamate + p-hydroxyphenylpyruvate  (cytosol)
   Genes: 1423800_._3_._peg_._1148 or 1423800_._3_._peg_._307 or 1423800_._3_._peg_._686

2. O-Succinylbenzoate:CoA ligase (AMP-forming), EC 6.2.1.26
   ATP + CoA + Succinylbenzoate → PPi + AMP + H+ + Succinylbenzoyl-CoA  (cytosol)
   Genes: 1423800_._3_._peg_._212

3. 4-(2-carboxyphenyl)-4-oxobutanoyl-CoA dehydratase (cyclizing), EC 4.1.3.36
   H+ + Succinylbenzoyl-CoA → H2O + 1,4-Dihydroxy-2-naphthoyl-CoA  (cytosol)
   Genes: 1423800_._3_._peg_._211

4. rxn03397_c, EC 2.1.1.201
   S-Adenosyl-L-methionine + 2-Octaprenyl-6-methoxy-1,4-benzoquinone → S-Adenosyl-homocysteine + H+ + 2-Octaprenyl-3-methyl-6-methoxy-1,4-benzoquinone  (cytosol)

5. 2-Octaprenyl-3-methyl-6-methoxy-1,4-benzoquinone ,NADPH2:oxygen oxidoreductase, EC 1.14.13.-
   NADPH + O2 + H+ + 2-Octaprenyl-3-methyl-6-methoxy-1,4-benzoquinone → H2O + NADP + 2-Octaprenyl-3-methyl-5-hydroxy-6-methoxy-1,4-benzoquinone  (cytosol)

6. 3-demethylubiquinone-9 3-o-methyltransferase, EC 2.1.1.64
   S-Adenosyl-L-methionine + 2-Octaprenyl-3-methyl-5-hydroxy-6-methoxy-1,4-benzoquinone → S-Adenosyl-homocysteine + H+ + Ubiquinone-8  (cytosol)

7. S-adenosyl-L-methionine:3-(all-trans-octaprenyl)benzene-1,2-diol 2-O-methyltransferase, EC 2.1.1.222
   S-Adenosyl-L-methionine + 2-Octaprenyl-6-hydroxyphenol → S-Adenosyl-homocysteine + H+ + 2-Octaprenyl-6-methoxyphenol  (cytosol)

8. all-trans-octaprenyl-diphosphate:4-hydroxybenzoate 3-octaprenyltransferase, EC 2.5.1.-, 2.5.1.39
   4-Hydroxybenzoate + Farnesylfarnesylgeraniol → PPi + H+ + 3-Octaprenyl-4-hydroxybenzoate  (cytosol)

9. 3-octaprenyl-4-hydroxybenzoate carboxy-lyase, EC 4.1.1.-
   H+ + 3-Octaprenyl-4-hydroxybenzoate → CO2 + 2-Octaprenylphenol  (cytosol)

Genes: 1423800_._3_._peg_._1148, 1423800_._3_._peg_._307, 1423800_._3_._peg_._686, 1423800_._3_._peg_._211, 1423800_._3_._peg_._212